Pathway: Biosynthesis of secondary metabolites - Paenibacillus sp. lzh-N1
KEGG pathway plzh01110
Organism: Paenibacillus sp. lzh-N1 (Prokaryotes > Bacteria > Bacilli > Paenibacillus)
Derived from the reference map by orthology, which does not show that the pathway is active here.
Only part of this genome's gene assignments is listed here.
Class: Pathway map

Valine/isoleucine biosynthesis, pyruvate => valine / 2-oxobutanoate => isoleucine (module M00019, complete in this genome):
(1) Pyruvate <=> (S)-2-Acetolactate. (S)-2-Acetolactate + CO2 <=> 2 Pyruvate (R00226, EC 2.2.1.6). Catalysed by acetolactate synthase I/II/III large subunit: ilvB (C0638_00595).
(2) (S)-2-Acetolactate <=> 3-Hydroxy-3-methyl-2-oxobutanoic acid. Reaction R05071.
(3) 3-Hydroxy-3-methyl-2-oxobutanoic acid <=> (R)-2,3-Dihydroxy-3-methylbutanoate. Reaction R04440.
(4) (R)-2,3-Dihydroxy-3-methylbutanoate <=> 3-Methyl-2-oxobutanoic acid. (R)-2,3-Dihydroxy-3-methylbutanoate <=> 3-Methyl-2-oxobutanoic acid + H2O (R04441, EC 4.2.1.9). Catalysed by dihydroxy-acid dehydratase: ilvD (C0638_14510).
(5) 3-Methyl-2-oxobutanoic acid <=> L-Valine. L-Valine + 2-Oxoglutarate <=> 3-Methyl-2-oxobutanoic acid + L-Glutamate (R01214, EC 2.6.1.42). Catalysed by branched-chain amino acid aminotransferase: ilvE (C0638_14155).
(6) New starting compound: 2-Oxobutanoate <=> (S)-2-Aceto-2-hydroxybutanoate. Pyruvate + 2-Oxobutanoate <=> (S)-2-Aceto-2-hydroxybutanoate + CO2 (R08648, EC 2.2.1.6). Catalysed by acetolactate synthase I/II/III large subunit: ilvB.
(7) (S)-2-Aceto-2-hydroxybutanoate <=> (R)-3-Hydroxy-3-methyl-2-oxopentanoate. Reaction R05069.
(8) (R)-3-Hydroxy-3-methyl-2-oxopentanoate <=> (R)-2,3-Dihydroxy-3-methylpentanoate. Reaction R05068.
(9) (R)-2,3-Dihydroxy-3-methylpentanoate <=> (S)-3-Methyl-2-oxopentanoic acid. (R)-2,3-Dihydroxy-3-methylpentanoate <=> (S)-3-Methyl-2-oxopentanoic acid + H2O (R05070, EC 4.2.1.9). Catalysed by dihydroxy-acid dehydratase: ilvD.
(10) (S)-3-Methyl-2-oxopentanoic acid <=> L-Isoleucine. L-Isoleucine + 2-Oxoglutarate <=> (S)-3-Methyl-2-oxopentanoic acid + L-Glutamate (R02199, EC 2.6.1.42). Catalysed by branched-chain amino acid aminotransferase: ilvE.

Cysteine biosynthesis, serine => cysteine (module M00021, complete in this genome):
(1) L-Serine <=> O-Acetyl-L-serine. L-Serine + Acetyl-CoA <=> O-Acetyl-L-serine + CoA (R00586, EC 2.3.1.30). Catalysed by serine O-acetyltransferase: cysE (C0638_10795).
(2) O-Acetyl-L-serine + Hydrogen sulfide <=> L-Cysteine. O-Acetyl-L-serine + Hydrogen sulfide <=> L-Cysteine + Acetate (R00897, EC 2.5.1.47). Catalysed by cysteine synthase: cysK (C0638_03215), cysK (C0638_07430).

Leucine biosynthesis, 2-oxoisovalerate => 2-oxoisocaproate (module M00432, complete in this genome):
(1) 3-Methyl-2-oxobutanoic acid + Acetyl-CoA <=> alpha-Isopropylmalate. Reaction R01213.
(2) alpha-Isopropylmalate <=> (2R,3S)-3-Isopropylmalate. alpha-Isopropylmalate <=> 2-Isopropylmaleate + H2O (R03968, EC 4.2.1.33). Catalysed by 3-isopropylmalate/(R)-2-methylmalate dehydratase large subunit: leuC (C0638_18825). Then: (2R,3S)-3-Isopropylmalate <=> 2-Isopropylmaleate + H2O (R04001, EC 4.2.1.33). Catalysed by 3-isopropylmalate/(R)-2-methylmalate dehydratase large subunit: leuC.
(3) (2R,3S)-3-Isopropylmalate => 4-Methyl-2-oxopentanoate. Reaction R04426 then R01652.

dTDP-L-Rha biosynthesis, Glc-1P => dTDP-L-Rha (module M00793, complete in this genome):
(1) D-Glucose 1-phosphate <=> dTDP-glucose. Reaction R02328.
(2) dTDP-glucose <=> dTDP-4-oxo-6-deoxy-D-glucose. dTDP-glucose <=> dTDP-4-oxo-6-deoxy-D-glucose + H2O (R06513, EC 4.2.1.46). Catalysed by dTDP-glucose 4,6-dehydratase: rfbB (C0638_10670).
(3) dTDP-4-oxo-6-deoxy-D-glucose <=> dTDP-4-dehydro-beta-L-rhamnose (R06514, EC 5.1.3.13). Catalysed by dTDP-4-dehydrorhamnose 3,5-epimerase: rfbC (C0638_10665).
(4) dTDP-4-dehydro-beta-L-rhamnose <=> dTDP-L-rhamnose. Reaction R02777.

Ornithine-ammonia cycle (module M00978, partly present):
(1) Ammonia <=> L-Glutamine. ATP + L-Glutamate + Ammonia <=> ADP + Orthophosphate + L-Glutamine (R00253, EC 6.3.1.2). Catalysed by glutamine synthetase: glnA (C0638_00345), glnA (C0638_19125).
(2) L-Glutamine <=> Carbamoyl phosphate. Reaction R00575.
(3) Carbamoyl phosphate <=> L-Citrulline. Carbamoyl phosphate + L-Ornithine <=> Orthophosphate + L-Citrulline (R01398, EC 2.1.3.3). Catalysed by ornithine carbamoyltransferase: argF (C0638_10400).
(4) L-Citrulline <=> N-(L-Arginino)succinate. Reaction R01954.
(5) N-(L-Arginino)succinate <=> L-Arginine. N-(L-Arginino)succinate <=> Fumarate + L-Arginine (R01086, EC 4.3.2.1). Catalysed by argininosuccinate lyase: argH (C0638_10410).
(6) L-Arginine <=> CO2 + Ammonia. Reaction R13308.

Phenylalanine biosynthesis, chorismate => phenylpyruvate => phenylalanine (module M00024, partly present):
(1) Chorismate <=> Prephenate (R01715, EC 5.4.99.5). Catalysed by chorismate mutase: aroH (C0638_18470).
(2) Prephenate <=> Phenylpyruvate. Prephenate <=> Phenylpyruvate + H2O + CO2 (R01373, EC 4.2.1.51). Catalysed by prephenate dehydratase: C0638_14150.
(3) Phenylpyruvate <=> L-Phenylalanine. Reaction R00694.

Further reactions:
* 5-(5-Phospho-D-ribosylaminoformimino)-1-(5-phosphoribosyl)-imidazole-4-carboxamide <=> N-(5'-Phospho-D-1'-ribulosylformimino)-5-amino-1-(5''-phospho-D-ribosyl)-4-imidazolecarboxamide (R04640, EC 5.3.1.16). Catalysed by phosphoribosylformimino-5-aminoimidazole carboxamide ribotide isomerase: hisA (C0638_06855).
* L-Histidinol phosphate <=> L-Histidinol. L-Histidinol phosphate + H2O <=> L-Histidinol + Orthophosphate (R03013, EC 3.1.3.15). Catalysed by histidinol-phosphatase (PHP family): C0638_06840.
* L-Histidinol <=> L-Histidinal. L-Histidinol + NAD+ <=> L-Histidinal + NADH + H+ (R03012, EC 1.1.1.23). Catalysed by histidinol dehydrogenase: hisD (C0638_06870).
* L-Histidinal <=> L-Histidine. L-Histidinal + H2O + NAD+ <=> L-Histidine + NADH + H+ (R01163, EC 1.1.1.23). Catalysed by histidinol dehydrogenase: hisD.
* Hydroxymethylbilane <=> Uroporphyrinogen III. Hydroxymethylbilane <=> Uroporphyrinogen III + H2O (R03165, EC 4.2.1.75). Catalysed by uroporphyrinogen III methyltransferase / synthase: cobA (C0638_14010).
* Uroporphyrinogen III <=> Coproporphyrinogen III. Uroporphyrinogen III <=> Coproporphyrinogen III + 4 CO2 (R03197, EC 4.1.1.37). Catalysed by uroporphyrinogen decarboxylase: C0638_24305.
* Hydrogen peroxide <=> Oxygen. 2 Hydrogen peroxide <=> Oxygen + 2 H2O (R00009, EC 1.11.1.6). Catalysed by catalase: C0638_20105.
* Glyoxylate + L-Glutamate <=> 2-Oxoglutarate + Glycine. Glycine + 2-Oxoglutarate <=> Glyoxylate + L-Glutamate (R00372, EC 2.6.1.-). Catalysed by 2-aminoadipate transaminase: C0638_16595.
* Glycine <=> Ammonia. Glycine + Tetrahydrofolate + NAD+ <=> 5,10-Methylenetetrahydrofolate + Ammonia + CO2 + NADH + H+ (R01221, EC 1.4.1.27). Catalysed by dihydrolipoyl dehydrogenase: lpdA (C0638_18075), lpdA (C0638_19545); glycine cleavage system T protein (aminomethyltransferase): gcvT (C0638_14615); glycine cleavage system H protein: gcvH (C0638_14620).
* 2,5-Diamino-6-(5-phospho-D-ribosylamino)pyrimidin-4(3H)-one <=> 5-Amino-6-(5'-phosphoribosylamino)uracil. 2,5-Diamino-6-(5-phospho-D-ribosylamino)pyrimidin-4(3H)-one + H2O <=> 5-Amino-6-(5'-phosphoribosylamino)uracil + Ammonia (R03459, EC 3.5.4.26). Catalysed by diaminohydroxyphosphoribosylaminopyrimidine deaminase / 5-amino-6-(5-phosphoribosylamino)uracil reductase: ribD (C0638_11605).
* 5-Amino-6-(5'-phosphoribosylamino)uracil <=> 5-Amino-6-(5'-phospho-D-ribitylamino)uracil. 5-Amino-6-(5'-phospho-D-ribitylamino)uracil + NADP+ <=> 5-Amino-6-(5'-phosphoribosylamino)uracil + NADPH + H+ (R03458, EC 1.1.1.193). Catalysed by diaminohydroxyphosphoribosylaminopyrimidine deaminase / 5-amino-6-(5-phosphoribosylamino)uracil reductase: ribD.
* D-Ribulose 5-phosphate <=> L-3,4-Dihydroxybutan-2-one 4-phosphate. D-Ribulose 5-phosphate <=> L-3,4-Dihydroxybutan-2-one 4-phosphate + Formate (R07281, EC 4.1.99.12). Catalysed by 3,4-dihydroxy 2-butanone 4-phosphate synthase: ribB (C0638_18225).
* D-Mannose 1-phosphate <=> GDP-mannose. GTP + D-Mannose 1-phosphate <=> Diphosphate + GDP-mannose (R00885, EC 2.7.7.13). Catalysed by mannose-1-phosphate guanylyltransferase: C0638_01950.
* 2-C-Methyl-D-erythritol 4-phosphate <=> 4-(Cytidine 5'-diphospho)-2-C-methyl-D-erythritol. 2-C-Methyl-D-erythritol 4-phosphate + CTP <=> 4-(Cytidine 5'-diphospho)-2-C-methyl-D-erythritol + Diphosphate (R05633, EC 2.7.7.60). Catalysed by 2-C-methyl-D-erythritol 4-phosphate cytidylyltransferase: ispD (C0638_10780).
* Uroporphyrinogen III <=> Precorrin 2. 2 S-Adenosyl-L-methionine + Uroporphyrinogen III <=> 2 S-Adenosyl-L-homocysteine + Precorrin 2 (R03194, EC 2.1.1.107). Catalysed by uroporphyrinogen III methyltransferase / synthase: cobA.
* LL-2,6-Diaminoheptanedioate <=> meso-2,6-Diaminoheptanedioate (R02735, EC 5.1.1.7). Catalysed by diaminopimelate epimerase: C0638_17560.
* Phosphoenolpyruvate + D-Erythrose 4-phosphate <=> 2-Dehydro-3-deoxy-D-arabino-heptonate 7-phosphate. Phosphoenolpyruvate + D-Erythrose 4-phosphate + H2O <=> 2-Dehydro-3-deoxy-D-arabino-heptonate 7-phosphate + Orthophosphate (R01826, EC 2.5.1.54). Catalysed by 3-deoxy-7-phosphoheptulonate synthase: aroF (C0638_00350).
* 3-Dehydroshikimate <=> Shikimate. Shikimate + NADP+ <=> 3-Dehydroshikimate + NADPH + H+ (R02413, EC 1.1.1.25). Catalysed by shikimate dehydrogenase: aroE (C0638_16225).
* Shikimate 3-phosphate <=> 5-O-(1-Carboxyvinyl)-3-phosphoshikimate. Phosphoenolpyruvate + Shikimate 3-phosphate <=> Orthophosphate + 5-O-(1-Carboxyvinyl)-3-phosphoshikimate (R03460, EC 2.5.1.19). Catalysed by 3-phosphoshikimate 1-carboxyvinyltransferase: aroA (C0638_17390).
* Citrate <=> cis-Aconitate. Citrate <=> cis-Aconitate + H2O (R01325, EC 4.2.1.3). Catalysed by aconitate hydratase A / 2-methylisocitrate dehydratase: acnA (C0638_03935).
* cis-Aconitate <=> Isocitrate. Isocitrate <=> cis-Aconitate + H2O (R01900, EC 4.2.1.3). Catalysed by aconitate hydratase A / 2-methylisocitrate dehydratase: acnA.
* (S)-Malate <=> Oxaloacetate. (S)-Malate + NAD+ <=> Oxaloacetate + NADH + H+ (R00342, EC 1.1.1.37). Catalysed by malate dehydrogenase: mdh (C0638_24800).
* D-Glucose 1-phosphate <=> ADP-glucose. ATP + D-Glucose 1-phosphate <=> Diphosphate + ADP-glucose (R00948, EC 2.7.7.27). Catalysed by glucose-1-phosphate adenylyltransferase: glgD (C0638_22445).
* Amylose <=> Starch (R02110, EC 2.4.1.18). Catalysed by 1,4-alpha-glucan branching enzyme: C0638_19690.
* Chorismate <=> Anthranilate. Chorismate + Ammonia <=> Anthranilate + Pyruvate + H2O (R00985, EC 4.1.3.27). Catalysed by anthranilate synthase component I: trpE (C0638_18475).
* Chorismate <=> Anthranilate. Chorismate + L-Glutamine <=> Anthranilate + Pyruvate + L-Glutamate (R00986, EC 4.1.3.27). Catalysed by anthranilate synthase component I: trpE.
* 3-Methyl-2-oxobutanoic acid <=> 2-Dehydropantoate. 5,10-Methylenetetrahydrofolate + 3-Methyl-2-oxobutanoic acid + H2O <=> Tetrahydrofolate + 2-Dehydropantoate (R01226, EC 2.1.2.11). Catalysed by 3-methyl-2-oxobutanoate hydroxymethyltransferase: panB (C0638_18610).
* L-Arogenate <=> L-Phenylalanine. L-Arogenate <=> L-Phenylalanine + H2O + CO2 (R00691, EC 4.2.1.51). Catalysed by prephenate dehydratase: C0638_14150.
* Acyl-carrier protein + Malonyl-CoA <=> Malonyl-[acyl-carrier protein]. Malonyl-CoA + Acyl-carrier protein <=> CoA + Malonyl-[acyl-carrier protein] (R01626, EC 2.3.1.39). Catalysed by [acyl-carrier-protein] S-malonyltransferase: fabD (C0638_03025), fabD (C0638_20610), fabD (C0638_23480).
* Acetyl-CoA <=> Malonyl-CoA. ATP + Acetyl-CoA + HCO3- <=> ADP + Orthophosphate + Malonyl-CoA (R00742, EC 6.4.1.2). Catalysed by acetyl-CoA carboxylase, biotin carboxylase subunit: accC (C0638_17955); acetyl-CoA carboxylase carboxyl transferase subunit alpha: C0638_24865; acetyl-CoA carboxylase biotin carboxyl carrier protein: accB (C0638_17950).
* Acetaldehyde <=> Acetate. Acetaldehyde + NAD+ + H2O <=> Acetate + NADH + H+ (R00710, EC 1.2.1.3). Catalysed by aldehyde dehydrogenase (NAD+): C0638_07355.
* cis-beta-D-Glucosyl-2-hydroxycinnamate <=> cis-2-Hydroxycinnamate. cis-beta-D-Glucosyl-2-hydroxycinnamate + H2O <=> cis-2-Hydroxycinnamate + D-Glucose (R04998, EC 3.2.1.21). Catalysed by beta-glucosidase: C0638_06145.
* Malonyl-CoA <=> Dodecanoyl-[acyl-carrier protein]. Malonyl-CoA + Acetyl-CoA <=> Dodecanoyl-[acyl-carrier protein] (R11671). Catalysed by 3-oxoacyl-[acyl-carrier protein] reductase: C0638_08475, C0638_19825; [acyl-carrier-protein] S-malonyltransferase: fabD.
* sn-Glycerol 1-phosphate <=> Heptaprenylglyceryl phosphate. sn-Glycerol 1-phosphate + all-trans-Heptaprenyl diphosphate <=> Heptaprenylglyceryl phosphate + Diphosphate (R12699, EC 2.5.1.-). Catalysed by heptaprenylglyceryl phosphate synthase: C0638_10700.
* Pyruvate <=> Phosphoenolpyruvate. ATP + Pyruvate <=> ADP + Phosphoenolpyruvate (R00200, EC 2.7.1.40). Catalysed by pyruvate kinase: pyk (C0638_06235), pyk (C0638_24860).
* Pyruvate <=> Acetyl-CoA. Pyruvate + CoA + NAD+ <=> Acetyl-CoA + CO2 + NADH + H+ (R00209, EC 1.2.1.104). Catalysed by pyruvate dehydrogenase E1 component subunit alpha: pdhA (C0638_19530); dihydrolipoyl dehydrogenase: lpdA.
* Chorismate <=> 3-[(1-Carboxyvinyl)oxy]benzoate. Chorismate <=> 3-[(1-Carboxyvinyl)oxy]benzoate + H2O (R10666, EC 4.2.1.151). Catalysed by chorismate dehydratase: C0638_18440.
* Dehypoxanthine futalosine <=> Cyclic dehypoxanthine futalosine. Dehypoxanthine futalosine + S-Adenosyl-L-methionine <=> Cyclic dehypoxanthine futalosine + 5'-Deoxyadenosine + L-Methionine (R08588, EC 1.21.98.1). Catalysed by cyclic dehypoxanthinyl futalosine synthase: mqnC (C0638_00410).
* Futalosine <=> Dehypoxanthine futalosine. Futalosine + H2O <=> Dehypoxanthine futalosine + Hypoxanthine (R08587, EC 3.2.2.26). Catalysed by futalosine hydrolase: C0638_13040.
* (S)-2-Acetolactate <=> (R)-Acetoin. (S)-2-Acetolactate <=> (R)-Acetoin + CO2 (R02948, EC 4.1.1.5). Catalysed by acetolactate decarboxylase: budA (C0638_22535).
* (R)-2-Hydroxybutane-1,2,4-tricarboxylate <=> (Z)-But-1-ene-1,2,4-tricarboxylate. (R)-2-Hydroxybutane-1,2,4-tricarboxylate <=> (Z)-But-1-ene-1,2,4-tricarboxylate + H2O (R03444, EC 4.2.1.114). Catalysed by methanogen homoaconitase large subunit: C0638_11390.
* 2-Oxoglutarate <=> Succinyl-CoA. 2-Oxoglutarate + CoA + NAD+ <=> Succinyl-CoA + CO2 + NADH + H+ (R08549, EC 1.2.1.105). Catalysed by dihydrolipoyl dehydrogenase: lpdA.
* N-Acetyl-L-glutamate <=> N-Acetyl-L-glutamate 5-phosphate. ATP + N-Acetyl-L-glutamate <=> ADP + N-Acetyl-L-glutamate 5-phosphate (R02649, EC 2.7.2.8). Catalysed by acetylglutamate kinase: argB (C0638_10390).
* L-Glutamate + L-Aspartate 4-semialdehyde <=> 2-Oxoglutarate + L-2,4-Diaminobutanoate (R06977, EC 2.6.1.76). Catalysed by diaminobutyrate-2-oxoglutarate transaminase: ectB (C0638_19585), ectB (C0638_21210).
* Uroporphyrinogen I <=> Coproporphyrinogen I. Uroporphyrinogen I <=> Coproporphyrinogen I + 4 CO2 (R04972, EC 4.1.1.37). Catalysed by uroporphyrinogen decarboxylase: C0638_24305.
* 3-Phospho-D-glycerate <=> 3-Phospho-D-glyceroyl phosphate. ATP + 3-Phospho-D-glycerate <=> ADP + 3-Phospho-D-glyceroyl phosphate (R01512, EC 2.7.2.3). Catalysed by phosphoglycerate kinase: pgk (C0638_06770).
* L-Serine <=> Pyruvate. L-Serine <=> Pyruvate + Ammonia (R00220, EC 4.3.1.17, 4.3.1.19). Catalysed by L-serine dehydratase: sdaAB (C0638_05765), sdaAA (C0638_05770); threonine dehydratase: C0638_03550.
* L-Homocysteine <=> L-Methionine. 5-Methyltetrahydrofolate + L-Homocysteine <=> Tetrahydrofolate + L-Methionine (R00946, EC 2.1.1.13). Catalysed by 5-methyltetrahydrofolate--homocysteine methyltransferase: metH (C0638_19370).
* 2-(2'-Methylthio)ethylmalic acid <=> 3-(2'-Methylthio)ethylmalic acid (R08620, EC 4.2.1.170). Catalysed by 3-isopropylmalate/(R)-2-methylmalate dehydratase large subunit: leuC.
* 2-Oxo-5-methylthiopentanoic acid <=> Homomethionine. 2-Oxo-5-methylthiopentanoic acid + L-Amino acid <=> Homomethionine + 2-Oxo acid (R08622, EC 2.6.1.-). Catalysed by branched-chain amino acid aminotransferase: ilvE.
* L-Homocysteine <=> L-Methionine. 5-Methyltetrahydropteroyltri-L-glutamate + L-Homocysteine <=> Tetrahydropteroyltri-L-glutamate + L-Methionine (R04405, EC 2.1.1.14). Catalysed by 5-methyltetrahydropteroyltriglutamate--homocysteine methyltransferase: metE (C0638_09435).
* D-Glycerate <=> 2-Phospho-D-glycerate. D-Glycerate + ATP <=> 2-Phospho-D-glycerate + ADP (R08572, EC 2.7.1.165). Catalysed by glycerate 2-kinase: C0638_08225.
* 2-Phospho-D-glycerate <=> 3-Phospho-D-glycerate (R01518, EC 5.4.2.11). Catalysed by 2,3-bisphosphoglycerate-dependent phosphoglycerate mutase: C0638_09005.
* Ammonia <=> L-Glutamine. L-Glutamine + H2O <=> L-Glutamate + Ammonia (R00256, EC 3.5.1.2). Catalysed by glutaminase: glsA (C0638_20060).
* L-Proline <=> (S)-1-Pyrroline-5-carboxylate. L-Proline + NAD+ <=> (S)-1-Pyrroline-5-carboxylate + NADH + H+ (R01248, EC 1.5.1.2). Catalysed by pyrroline-5-carboxylate reductase: proC (C0638_18725).
* L-Proline <=> (S)-1-Pyrroline-5-carboxylate. L-Proline + NADP+ <=> (S)-1-Pyrroline-5-carboxylate + NADPH + H+ (R01251, EC 1.5.1.2). Catalysed by pyrroline-5-carboxylate reductase: proC.
* ATP + Glycerol <=> ADP + sn-Glycerol 3-phosphate (R00847, EC 2.7.1.30). Catalysed by glycerol kinase: glpK (C0638_12690), glpK (C0638_13915).
* Links D-Glyceraldehyde and D-Glycerate. D-Glyceraldehyde + NAD+ + H2O <=> D-Glycerate + NADH + H+ (R01752, EC 1.2.1.3). Catalysed by aldehyde dehydrogenase (NAD+): C0638_07355.
* CDP-diacylglycerol <=> Phosphatidylserine. CDP-diacylglycerol + L-Serine <=> CMP + Phosphatidylserine (R01800, EC 2.7.8.8). Catalysed by CDP-diacylglycerol---serine O-phosphatidyltransferase: pssA (C0638_04430), pssA (C0638_10770).
* Phosphatidylserine <=> Phosphatidylethanolamine. Phosphatidylserine <=> Phosphatidylethanolamine + CO2 (R02055, EC 4.1.1.65). Catalysed by phosphatidylserine decarboxylase: psd (C0638_13235).
* sn-Glycerol 3-phosphate <=> 1-Acyl-sn-glycerol 3-phosphate. Acyl phosphate + sn-Glycerol 3-phosphate <=> 1-Acyl-sn-glycerol 3-phosphate + Orthophosphate (R12241, EC 2.3.1.275). Catalysed by acyl phosphate:glycerol-3-phosphate acyltransferase: plsY (C0638_18355).
* D-Fructose 6-phosphate <=> D-Fructose 1,6-bisphosphate. ATP + D-Fructose 6-phosphate <=> ADP + D-Fructose 1,6-bisphosphate (R00756, EC 2.7.1.11). Catalysed by 6-phosphofructokinase 1: pfkA (C0638_24220).
* D-Fructose 1,6-bisphosphate <=> Glycerone phosphate + D-Glyceraldehyde 3-phosphate (R01068, EC 4.1.2.13). Catalysed by fructose-bisphosphate aldolase, class II: fba (C0638_07035).
* D-Glyceraldehyde 3-phosphate <=> 3-Phospho-D-glyceroyl phosphate. D-Glyceraldehyde 3-phosphate + Orthophosphate + NAD+ <=> 3-Phospho-D-glyceroyl phosphate + NADH + H+ (R01061, EC 1.2.1.12). Catalysed by glyceraldehyde 3-phosphate dehydrogenase (phosphorylating): gap (C0638_06775).
* D-Glyceraldehyde 3-phosphate + Sedoheptulose 7-phosphate <=> D-Erythrose 4-phosphate + D-Fructose 6-phosphate. Sedoheptulose 7-phosphate + D-Glyceraldehyde 3-phosphate <=> D-Erythrose 4-phosphate + D-Fructose 6-phosphate (R08575, EC 2.2.1.2). Catalysed by transaldolase: fsa (C0638_23710).
* D-Fructose 6-phosphate <=> D-Fructose 1,6-bisphosphate. D-Fructose 1,6-bisphosphate + H2O <=> D-Fructose 6-phosphate + Orthophosphate (R00762, EC 3.1.3.11). Catalysed by fructose-1,6-bisphosphatase II: glpX (C0638_21710).
* L-2-Aminoadipate <=> 2-Oxoadipate. L-2-Aminoadipate + 2-Oxoglutarate <=> 2-Oxoadipate + L-Glutamate (R01939, EC 2.6.1.39). Catalysed by 2-aminoadipate transaminase: C0638_16595.
* 2-Oxoadipate <=> Glutaryl-CoA. 2-Oxoadipate + CoA + NAD+ <=> Glutaryl-CoA + CO2 + NADH + H+ (R01933, EC 1.2.1.-). Catalysed by dihydrolipoyl dehydrogenase: lpdA.
* 2,3,4,5-Tetrahydrodipicolinate <=> N-Acetyl-L-2-amino-6-oxopimelate. 2,3,4,5-Tetrahydrodipicolinate + Acetyl-CoA + H2O <=> N-Acetyl-L-2-amino-6-oxopimelate + CoA (R04364, EC 2.3.1.89). Catalysed by tetrahydrodipicolinate N-acetyltransferase: dapD (C0638_15895).
* L-Arginine <=> Urea + L-Ornithine. L-Arginine + H2O <=> L-Ornithine + Urea (R00551, EC 3.5.3.1). Catalysed by arginase: C0638_13745.
* N1-[(S)-3-amino-3-carboxypropyl]agmatine <=> N1-(3-Aminopropyl)agmatine. N1-[(S)-3-amino-3-carboxypropyl]agmatine <=> N1-(3-Aminopropyl)agmatine + CO2 (R13284, EC 4.1.1.127). Catalysed by carboxyaminopropylagmatine decarboxylase: nspC (C0638_24480).
* (S)-Malate <=> Fumarate. (S)-Malate <=> Fumarate + H2O (R01082, EC 4.2.1.2). Catalysed by fumarate hydratase, class II: fumC (C0638_20025).
* D-Gluconic acid <=> 6-Phospho-D-gluconate. ATP + D-Gluconic acid <=> ADP + 6-Phospho-D-gluconate (R01737, EC 2.7.1.12). Catalysed by gluconokinase: gntK (C0638_05420), gntK (C0638_08210).
* Starch <=> D-Glucose 1-phosphate. Starch + Orthophosphate <=> Amylose + D-Glucose 1-phosphate (R02111, EC 2.4.1.1). Catalysed by pullulanase: pulA (C0638_14655).
* Starch <=> Maltose + Dextrin. Starch <=> Dextrin + Maltose (R02112, EC 3.2.1.1). Catalysed by alpha-amylase: C0638_09010, C0638_21005.
* Maltodextrin <=> Maltose. Maltodextrin + H2O <=> Maltose (R11262, EC 3.2.1.1). Catalysed by alpha-amylase: C0638_09010, C0638_21005.
* Succinate <=> Succinyl-CoA. ATP + Succinate + CoA <=> ADP + Orthophosphate + Succinyl-CoA (R00405, EC 6.2.1.5). Catalysed by succinyl-CoA synthetase alpha subunit: C0638_23335.
* L-Threonine <=> 2-Oxobutanoate. L-Threonine <=> 2-Oxobutanoate + Ammonia (R00996, EC 4.3.1.19). Catalysed by threonine dehydratase: C0638_03550.
* Penicillin <=> Penicilloic acid. Penicillin + H2O <=> Penicilloic acid (R06363, EC 3.5.2.6). Catalysed by beta-lactamase class A: C0638_20385.
* IMP <=> 1-(5'-Phosphoribosyl)-5-formamido-4-imidazolecarboxamide. IMP + H2O <=> 1-(5'-Phosphoribosyl)-5-formamido-4-imidazolecarboxamide (R01127, EC 3.5.4.10). Catalysed by phosphoribosylaminoimidazolecarboxamide formyltransferase / IMP cyclohydrolase: purH (C0638_03655).
* Xanthosine 5'-phosphate <=> Xanthine. Xanthosine 5'-phosphate + Diphosphate <=> Xanthine + 5-Phospho-alpha-D-ribose 1-diphosphate (R02142, EC 2.4.2.22, 2.4.2.8). Catalysed by hypoxanthine phosphoribosyltransferase: hpt (C0638_07465); xanthine phosphoribosyltransferase: C0638_24050.
* Xanthosine <=> Xanthine. Xanthosine + Orthophosphate <=> Xanthine + alpha-D-Ribose 1-phosphate (R02297, EC 2.4.2.1). Catalysed by purine-nucleoside phosphorylase: deoD (C0638_11675).
* Sulfate <=> Adenylyl sulfate. ATP + Sulfate <=> Diphosphate + Adenylyl sulfate (R00529, EC 2.7.7.4). Catalysed by sulfate adenylyltransferase: sat (C0638_11075).
* L-Leucine <=> 4-Methyl-2-oxopentanoate. L-Leucine + 2-Oxoglutarate <=> 4-Methyl-2-oxopentanoate + L-Glutamate (R01090, EC 2.6.1.42). Catalysed by branched-chain amino acid aminotransferase: ilvE.
* Butanoyl-CoA <=> Crotonoyl-CoA. Butanoyl-CoA + NAD+ <=> Crotonoyl-CoA + NADH + H+ (R01171, EC 1.3.1.44). Catalysed by enoyl-[acyl-carrier protein] reductase / trans-2-enoyl-CoA reductase (NAD+): C0638_14920, C0638_24430.
* alpha-D-Glucose <=> beta-D-Glucose (R01602, EC 5.1.3.3). Catalysed by aldose 1-epimerase: C0638_20010.
* Apo-[acyl-carrier protein] <=> Acyl-carrier protein. CoA + Apo-[acyl-carrier protein] <=> Adenosine 3',5'-bisphosphate + Acyl-carrier protein (R01625, EC 2.7.8.7). Catalysed by holo-[acyl-carrier protein] synthase: acpS (C0638_04080).
* N-Acetylornithine <=> N-Acetyl-L-glutamate 5-semialdehyde. N-Acetylornithine + 2-Oxoglutarate <=> N-Acetyl-L-glutamate 5-semialdehyde + L-Glutamate (R02283, EC 2.6.1.11). Catalysed by acetylornithine/N-succinyldiaminopimelate aminotransferase: C0638_10395.
* Prunasin <=> Mandelonitrile. Prunasin + H2O <=> Mandelonitrile + D-Glucose (R02558, EC 3.2.1.21). Catalysed by beta-glucosidase: C0638_06145.
* N6-Acetyl-LL-2,6-diaminoheptanedioate <=> LL-2,6-Diaminoheptanedioate. N6-Acetyl-LL-2,6-diaminoheptanedioate + H2O <=> Acetate + LL-2,6-Diaminoheptanedioate (R02733, EC 3.5.1.47). Catalysed by N-acetyldiaminopimelate deacetylase: C0638_15900.
* (R,R)-Butane-2,3-diol <=> (R)-Acetoin. (R,R)-Butane-2,3-diol + NAD+ <=> (R)-Acetoin + NADH + H+ (R02946, EC 1.1.1.4). Catalysed by (R,R)-butanediol dehydrogenase / meso-butanediol dehydrogenase / diacetyl reductase: C0638_15240.
* Prunasin <=> Amygdalin. Prunasin + D-Glucose <=> Amygdalin + H2O (R02985, EC 3.2.1.21). Catalysed by beta-glucosidase: C0638_06145.
* 5-Carboxyamino-1-(5-phospho-D-ribosyl)imidazole <=> 1-(5-Phospho-D-ribosyl)-5-amino-4-imidazolecarboxylate (R07405, EC 5.4.99.18). Catalysed by 5-(carboxyamino)imidazole ribonucleotide mutase: purE (C0638_03715).
* 1-(5'-Phosphoribosyl)-5-amino-4-(N-succinocarboxamide)-imidazole <=> 1-(5'-Phosphoribosyl)-5-amino-4-imidazolecarboxamide. 1-(5'-Phosphoribosyl)-5-amino-4-(N-succinocarboxamide)-imidazole <=> Fumarate + 1-(5'-Phosphoribosyl)-5-amino-4-imidazolecarboxamide (R04559, EC 4.3.2.2). Catalysed by adenylosuccinate lyase: C0638_03705.
* 1-(5'-Phosphoribosyl)-5-amino-4-imidazolecarboxamide <=> 1-(5'-Phosphoribosyl)-5-formamido-4-imidazolecarboxamide. 10-Formyltetrahydrofolate + 1-(5'-Phosphoribosyl)-5-amino-4-imidazolecarboxamide <=> Tetrahydrofolate + 1-(5'-Phosphoribosyl)-5-formamido-4-imidazolecarboxamide (R04560, EC 2.1.2.3). Catalysed by phosphoribosylaminoimidazolecarboxamide formyltransferase / IMP cyclohydrolase: purH.
* 5'-Phosphoribosylglycinamide <=> 5'-Phosphoribosyl-N-formylglycinamide. Formate + ATP + 5'-Phosphoribosylglycinamide <=> ADP + Orthophosphate + 5'-Phosphoribosyl-N-formylglycinamide (R06974, EC 6.3.1.21). Catalysed by phosphoribosylglycinamide formyltransferase 2: purT (C0638_18880).
* Homoisocitrate <=> (Z)-But-1-ene-1,2,4-tricarboxylate. Homoisocitrate <=> (Z)-But-1-ene-1,2,4-tricarboxylate + H2O (R04371, EC 4.2.1.114). Catalysed by methanogen homoaconitase large subunit: C0638_11390.
* meso-2,3-Butanediol <=> (S)-Acetoin. meso-2,3-Butanediol + NAD+ <=> (S)-Acetoin + NADH + H+ (R10504, EC 1.1.1.-). Catalysed by (R,R)-butanediol dehydrogenase / meso-butanediol dehydrogenase / diacetyl reductase: C0638_15240.
* Links Sinigrin and Sinigrin-6-phosphate. Sinigrin + Protein N(pi)-phospho-L-histidine <=> Sinigrin-6-phosphate + Protein histidine (R13791, EC 2.7.1.-). Catalysed by beta-glucoside PTS system EIICBA component: C0638_00985, C0638_00995, C0638_12720, C0638_13425, C0638_13835, C0638_15485, C0638_24620.
* UDP-glucose <=> D-Glucose 1-phosphate. UTP + D-Glucose 1-phosphate <=> Diphosphate + UDP-glucose (R00289, EC 2.7.7.9). Catalysed by UTP--glucose-1-phosphate uridylyltransferase: galU (C0638_02010), galU (C0638_06095), galU (C0638_10600).
* Sucrose <=> D-Fructose. Sucrose + H2O <=> D-Fructose + D-Glucose (R00801, EC 3.2.1.26). Catalysed by beta-fructofuranosidase: C0638_11485, C0638_20655.
* Enzyme N6-(dihydrolipoyl)lysine + NAD+ <=> Enzyme N6-(lipoyl)lysine + NADH + H+ (R07618, EC 1.8.1.4). Catalysed by dihydrolipoyl dehydrogenase: lpdA.
* Sinigrin-6-phosphate + H2O <=> Allyl isothiocyanate + Sulfate + D-Glucose 6-phosphate (R13792, EC 3.2.1.86). Catalysed by 6-phospho-beta-glucosidase: C0638_13850.

Other genes on the map:
* C0638_23490: phosphate acyltransferase PlsX [K03621; EC 2.3.1.274]
* aguB (C0638_21475): N-carbamoylputrescine amidase [K12251; EC 3.5.1.53]

Modules complete in this genome:
* Valine/isoleucine biosynthesis, pyruvate => valine / 2-oxobutanoate => isoleucine (M00019)
* Cysteine biosynthesis, serine => cysteine (M00021)
* Shikimate pathway, phosphoenolpyruvate + erythrose-4P => chorismate (M00022)
* Riboflavin biosynthesis, plants and bacteria, GTP => riboflavin/FMN/FAD (M00125)
* Histidine biosynthesis, PRPP => histidine (M00026)
* Pantothenate biosynthesis, valine/L-aspartate => pantothenate (M00119)
* Heme biosynthesis, plants and bacteria, glutamate => heme (M00121)
* C5 isoprenoid biosynthesis, non-mevalonate pathway (M00096)
* Leucine biosynthesis, 2-oxoisovalerate => 2-oxoisocaproate (M00432)
* dTDP-L-Rha biosynthesis, Glc-1P => dTDP-L-Rha (M00793)
